De Novo Triacylglycerol Biosynthesis TG(20:0/12:0/i-19:0) (SMP0105391, PW106432)

Organism: Rattus norvegicus
Category: Metabolite Pathway / Metabolic

Summary:
A triglyceride (TG, triacylglycerol, TAG, or triacylglyceride) is an ester derived from glycerol and three fatty acids. Triglycerides are the main constituents of body fat in humans and other animals, as well as vegetable fat. They are also present in the blood to enable the bidirectional transference of adipose fat and blood glucose from the liver, and are a major component of human skin oils (Wikipedia). De novo biosynthesis of triglycerides is also known as the phosphatidic acid pathway, and it is mainly associated with the liver and adipose tissue. All membrane-localized enzymes are coloured dark green in the image. First, dihydroxyacetone phosphate (or glycerone phosphate) from glycolysis is used by the cytosolic enzyme glycerol-3-phosphate dehydrogenase [NAD(+)] to synthesize sn-glycerol 3-phosphate. Second, the mitochondrial outer membrane enzyme glycerol-3-phosphate acyltransferase esterifies an acyl-group to the sn-1 position of sn-glycerol 3-phosphate to form 1-acyl-sn-glycerol 3-phosphate (lysophosphatidic acid or LPA). The next three steps are localized to the endoplasmic reticulum membrane. The enzyme 1-acyl-sn-glycerol-3-phosphate acyltransferase converts LPA into phosphatidic acid (1,2-diacyl-sn-glycerol 3-phosphate) by esterifying an acyl-group to the sn-2 position of the glycerol backbone. Next, magnesium-dependent phosphatidate phosphatase catalyzes the conversion of phosphatidic acid into diacylglycerol. Last, the enzyme diacylglycerol O-acyltransferase synthesizes triacylglycerol from diacylglycerol and a fatty acyl-CoA.

Steps:
1. NADH + Dihydroxyacetone phosphate + Hydrogen Ion => NAD + Glycerol 3-phosphate; catalyst: Glycerol-3-phosphate dehydrogenase [NAD(+)], cytoplasmic (Gpd1l)
2. Eicosanoyl-CoA + Glycerol 3-phosphate => Coenzyme A + LPA(20:0/0:0); catalyst: Glycerol-3-phosphate acyltransferase 2, mitochondrial (Gpat2)
3. Transport: LPA(20:0/0:0) [Mitochondrial Outer Membrane] => LPA(20:0/0:0) [Endoplasmic Reticulum Membrane]
4. LPA(20:0/0:0) + Lauroyl-CoA => Coenzyme A + PA(20:0/12:0); catalyst: 1-acylglycerol-3-phosphate O-acyltransferase 1
5. Water + PA(20:0/12:0) => DG(20:0/12:0/0:0) + Phosphate; catalyst: Lipin 2
6. DG(20:0/12:0/0:0) + Isononadecanoyl-CoA => Coenzyme A + TG(20:0/12:0/i-19:0); catalyst: Diacylglycerol O-acyltransferase (Dgat1)

Linked pathways:
Glycolysis via Dihydroxyacetone phosphate

Proteins:
Glycerol-3-phosphate dehydrogenase [NAD(+)] (Gpd1l, D3ZAP9); Glycerol-3-phosphate acyltransferase 2, mitochondrial (Gpat2, D3ZI76); 1-acylglycerol-3-phosphate O-acyltransferase 1; Lipin 2; Diacylglycerol O-acyltransferase 1 (Dgat1, Q9ERM3)

Metabolites:
Coenzyme A; DG(20:0/12:0/0:0); Dihydroxyacetone phosphate; Eicosanoyl-CoA; Glycerol 3-phosphate; Hydrogen Ion; Isononadecanoyl-CoA; LPA(20:0/0:0); Lauroyl-CoA; NAD; NADH; PA(20:0/12:0); Phosphate; TG(20:0/12:0/i-19:0); Water

References:
PMID 15057822, PMID 22673903